model_modified (SysBioChalmers/EnzymeConstrained_humanModels): Thiamine metabolism
Organism: Homo sapiens
4 reactions and 3 genes.

- ATP + thiamin -> AMP + thiamin-PP in the cytosol. HMR_4204 (EC 2.7.6.2), encoded by TPK1.
- ATP + thiamin-PP -> ADP + thiamin-PPP in the cytosol. HMR_4206 (EC 2.7.6.2), encoded by TPK1.
- H2O + thiamin-PPP -> Pi + thiamin-PP in the cytosol. HMR_4207 (EC 3.6.1.28), encoded by THTPA.
- H2O + thiamin-PP -> Pi + thiamin-P in the cytosol. HMR_4208 (EC 3.6.1.15), encoded by NTPCR.

Genes: TPK1, THTPA, NTPCR